Biosynthesis of nucleotide sugars - Nocardioides sp. L-11A
KEGG pathway nocd01250
Organism: Nocardioides sp. L-11A (Prokaryotes > Bacteria > Actinomycetota > Nocardioides)
Genes are placed on KEGG's reference pathway by orthology. The organism may not use every step.
Class: Pathway map

## UDP-MurNAc biosynthesis, Fru-6P => UDP-MurNAc (module M00995, complete in this genome)
1. D-Fructose 6-phosphate => D-Glucosamine 6-phosphate. L-Glutamine + D-Fructose 6-phosphate <=> L-Glutamate + D-Glucosamine 6-phosphate (R00768, EC 2.6.1.16). Catalysed by glutamine---fructose-6-phosphate transaminase (isomerizing): glmS (QJ852_20785), glmS (QJ852_25605).
2. D-Glucosamine 6-phosphate => alpha-D-Glucosamine 1-phosphate. alpha-D-Glucosamine 1-phosphate <=> D-Glucosamine 6-phosphate (R02060, EC 5.4.2.10). Catalysed by phosphoglucosamine mutase: glmM (QJ852_20825).
3. alpha-D-Glucosamine 1-phosphate => N-Acetyl-alpha-D-glucosamine 1-phosphate. Acetyl-CoA + alpha-D-Glucosamine 1-phosphate <=> CoA + N-Acetyl-alpha-D-glucosamine 1-phosphate (R05332, EC 2.3.1.157). Catalysed by bifunctional UDP-N-acetylglucosamine pyrophosphorylase / glucosamine-1-phosphate N-acetyltransferase: glmU (QJ852_21425).
4. N-Acetyl-alpha-D-glucosamine 1-phosphate => UDP-N-acetyl-alpha-D-glucosamine. UTP + N-Acetyl-alpha-D-glucosamine 1-phosphate <=> Diphosphate + UDP-N-acetyl-alpha-D-glucosamine (R00416, EC 2.7.7.23). Catalysed by bifunctional UDP-N-acetylglucosamine pyrophosphorylase / glucosamine-1-phosphate N-acetyltransferase: glmU.
5. UDP-N-acetyl-alpha-D-glucosamine => UDP-N-acetyl-3-(1-carboxyvinyl)-D-glucosamine. Phosphoenolpyruvate + UDP-N-acetyl-alpha-D-glucosamine <=> UDP-N-acetyl-3-(1-carboxyvinyl)-D-glucosamine + Orthophosphate (R00660, EC 2.5.1.7). Catalysed by UDP-N-acetylglucosamine 1-carboxyvinyltransferase: QJ852_14085.
6. UDP-N-acetyl-3-(1-carboxyvinyl)-D-glucosamine => UDP-N-acetylmuramate. UDP-N-acetylmuramate + NAD+ <=> UDP-N-acetyl-3-(1-carboxyvinyl)-D-glucosamine + NADH + H+ (R03191, EC 1.3.1.98). Catalysed by UDP-N-acetylmuramate dehydrogenase: QJ852_23130. Alternatively: UDP-N-acetylmuramate + NADP+ <=> UDP-N-acetyl-3-(1-carboxyvinyl)-D-glucosamine + NADPH + H+ (R03192, EC 1.3.1.98). Catalysed by UDP-N-acetylmuramate dehydrogenase: QJ852_23130.

## dTDP-L-Rha biosynthesis, Glc-1P => dTDP-L-Rha (module M00793, complete in this genome)
1. D-Glucose 1-phosphate => dTDP-glucose. dTTP + D-Glucose 1-phosphate <=> Diphosphate + dTDP-glucose (R02328, EC 2.7.7.24). Catalysed by glucose-1-phosphate thymidylyltransferase: rfbA (QJ852_24130).
2. dTDP-glucose => dTDP-4-oxo-6-deoxy-D-glucose. dTDP-glucose <=> dTDP-4-oxo-6-deoxy-D-glucose + H2O (R06513, EC 4.2.1.46). Catalysed by dTDP-glucose 4,6-dehydratase: rfbB (QJ852_24135).
3. dTDP-4-oxo-6-deoxy-D-glucose <=> dTDP-4-dehydro-beta-L-rhamnose (R06514, EC 5.1.3.13). Catalysed by dTDP-4-dehydrorhamnose 3,5-epimerase: rfbC (QJ852_23800); dTDP-4-dehydrorhamnose 3,5-epimerase/reductase: QJ852_24140.
4. dTDP-4-dehydro-beta-L-rhamnose => dTDP-L-rhamnose. dTDP-L-rhamnose + NADP+ <=> dTDP-4-dehydro-beta-L-rhamnose + NADPH + H+ (R02777, EC 1.1.1.133). Catalysed by dTDP-4-dehydrorhamnose 3,5-epimerase/reductase: QJ852_24140.

## GDP-Man biosynthesis, Fru-6P => GDP-Man (module M01000, complete in this genome)
1. D-Fructose 6-phosphate <=> D-Mannose 6-phosphate. D-Mannose 6-phosphate <=> D-Fructose 6-phosphate (R00772, EC 5.3.1.8). Catalysed by mannose-6-phosphate isomerase: manA (QJ852_08770).
2. D-Mannose 6-phosphate <=> D-Mannose 1-phosphate (R01818, EC 5.4.2.8). Catalysed by phosphomannomutase: QJ852_07765, QJ852_08535.
3. D-Mannose 1-phosphate => GDP-mannose. GTP + D-Mannose 1-phosphate <=> Diphosphate + GDP-mannose (R00885, EC 2.7.7.13). Catalysed by mannose-1-phosphate guanylyltransferase: QJ852_08490.

## UDP-Galf biosynthesis, UDP-Glc => UDP-Galf (module M01004, complete in this genome)
1. UDP-glucose <=> UDP-alpha-D-galactose (R00291, EC 5.1.3.2). Catalysed by UDP-glucose 4-epimerase: galE (QJ852_04755), galE (QJ852_18850), QJ852_23880.
2. UDP-alpha-D-galactose <=> UDP-alpha-D-galactofuranose (R00505, EC 5.4.99.9). Catalysed by UDP-galactopyranose mutase: glf (QJ852_08355).

## UDP-Glc biosynthesis, Glc => UDP-Glc (module M00549, partly present)
1. alpha-D-Glucose => alpha-D-Glucose 6-phosphate. ATP + alpha-D-Glucose <=> ADP + alpha-D-Glucose 6-phosphate (R01786, EC 2.7.1.2). Catalysed by glucokinase: QJ852_16245, QJ852_16250.
2. alpha-D-Glucose 6-phosphate => D-Glucose 1-phosphate. Reaction R00959. No gene is listed for this step.
3. D-Glucose 1-phosphate => UDP-glucose. UTP + D-Glucose 1-phosphate <=> Diphosphate + UDP-glucose (R00289, EC 2.7.7.9). Catalysed by UTP--glucose-1-phosphate uridylyltransferase: QJ852_22285.

## Further reactions
- GDP-mannose => GDP-4-dehydro-6-deoxy-D-mannose. GDP-mannose <=> GDP-4-dehydro-6-deoxy-D-mannose + H2O (R00888, EC 4.2.1.47). Catalysed by GDPmannose 4,6-dehydratase: QJ852_08815, gmd (QJ852_08820).
- UDP-glucose => UDP-glucuronate. UDP-glucose + H2O + 2 NAD+ <=> UDP-glucuronate + 2 NADH + 2 H+ (R00286, EC 1.1.1.22). Catalysed by UDPglucose 6-dehydrogenase: QJ852_04720.
- alpha-D-Galactose => alpha-D-Galactose 1-phosphate. ATP + alpha-D-Galactose <=> ADP + alpha-D-Galactose 1-phosphate (R01092, EC 2.7.1.6). Catalysed by galactokinase: QJ852_13765.
- GDP-mannose <=> GDP-L-galactose (R00889, EC 5.1.3.18). Catalysed by GDP-D-mannose 3', 5'-epimerase: QJ852_04440.
- GDP-mannose <=> GDP-L-gulose (R07672, EC 5.1.3.18). Catalysed by GDP-D-mannose 3', 5'-epimerase: QJ852_04440.
- alpha-D-Glucose 6-phosphate <=> D-Fructose 6-phosphate (R13199, EC 5.3.1.9). Catalysed by glucose-6-phosphate isomerase: pgi (QJ852_13390).
- UDP-L-arabinose <=> UDP-L-arabinofuranose (R09009, EC 5.4.99.9). Catalysed by UDP-galactopyranose mutase: glf.
- D-Fructose => D-Fructose 6-phosphate. ATP + D-Fructose <=> ADP + D-Fructose 6-phosphate (R00760, EC 2.7.1.4). Catalysed by fructokinase: QJ852_20915.

## Modules complete in this genome
- dTDP-L-Rha biosynthesis, Glc-1P => dTDP-L-Rha (M00793)
- UDP-GlcNAc biosynthesis, prokaryotes, Fru-6P => UDP-GlcNAc (M00909)
- UDP-MurNAc biosynthesis, Fru-6P => UDP-MurNAc (M00995)
- UDP-Galf biosynthesis, UDP-Glc => UDP-Galf (M01004)
- GDP-Man biosynthesis, Fru-6P => GDP-Man (M01000)
